Amino sugar and nucleotide sugar metabolism in Gardnerella vaginalis
Subsystem of 2702.174 (emmamglass/Gardnerella_Pangenome), a genome-scale metabolic model of Gardnerella vaginalis. It holds 9 reactions and 7 genes.
The model file names no subsystems; reactions are grouped by the subsystem or pathway that their identifiers have in BiGG, VMH, KEGG or MetaCyc, so a group may be only a fragment of its pathway.
The model names genes by KEGG entries, such as vig:BKP57_05100. These are probably homologs, not this organism's own genes.

1. chitobiose N-acetylglucosaminohydrolase (rxn15005_c), EC 3.2.1.52
   Chitobiose + H2O <=> 2 N-Acetyl-beta-D-glucosamine  (cytosol)
   Genes: vig:BKP57_05100

2. Phosphoglucosamine Mutase (rxn32450_c), EC 5.4.2.10
   D-Glucosamine phosphate <=> D-Glucosamine1-phosphate  (cytosol)
   Genes: gva:HMPREF0424_1148

3. Glucosamine-1-Phosphate N-Acetyltransferase (rxn30020_c), EC 2.3.1.157
   D-Glucosamine1-phosphate + Acetyl-CoA => CoA + H+ + N-Acetyl-D-glucosamine1-phosphate  (cytosol)
   Genes: gva:HMPREF0424_1013

4. Udp-N-Acetylglucosamine Diphosphorylase (rxn30068_c), EC 2.7.7.23
   N-Acetyl-D-glucosamine1-phosphate + UTP <=> PPi + UDP-N-acetylglucosamine  (cytosol)
   Genes: gva:HMPREF0424_1013

5. Phosphoenolpyruvate:Udp-N-Acetyl-D-Glucosamine 1-Carboxyvinyl-Transferase (rxn00461_c), EC 2.5.1.7
   UDP-N-acetylglucosamine + Phosphoenolpyruvate => UDP-N-acetylglucosamine enolpyruvate + Phosphate  (cytosol)
   Genes: bcv:Bcav_3260 or gva:HMPREF0424_0206

6. UDP-N-acetylmuramate:NADP+ oxidoreductase (rxn02285_c), EC 1.1.1.158, 1.3.1.98
   NADP + UDP-MurNAc <=> NADPH + H+ + UDP-N-acetylglucosamine enolpyruvate  (cytosol)
   Genes: gva:HMPREF0424_0240

7. UDP-N-acetylmuramate:NADP+ oxidoreductase (rxn02284_c), EC 1.1.1.158, 1.3.1.98
   UDP-MurNAc + NAD <=> NADH + H+ + UDP-N-acetylglucosamine enolpyruvate  (cytosol)
   Genes: gva:HMPREF0424_0240

8. [1,4-(N-Acetyl-beta-D-glucosaminyl)]n glycanohydrolase (rxn06152_c), EC 3.2.1.14
   H2O <=> N-Acetyl-D-glucosaminide  (cytosol)
   Genes: roc:HF520_08005

9. [1,4-(N-Acetyl-beta-D-glucosaminyl)]n glycanohydrolase (rxn15160_c), EC 3.2.1.14
   H2O => N-Acetyl-beta-D-glucosamine  (cytosol)
   Genes: roc:HF520_08005